Pentose phosphate pathway in an organism or community that the file does not name
Subsystem of ModelinRefCondition_sl2a6o_c (bgoli/cbmpy-dev), a genome-scale metabolic model of an organism or community that the file does not name. It holds 12 reactions.
The model file names no subsystems; reactions are grouped by the subsystem or pathway that their identifiers have in BiGG, VMH, KEGG or MetaCyc, so a group may be only a fragment of its pathway.

- D-Glucose 6-phosphate + NADP+ → H+ + NADPH + 6-phospho-D-glucono-1,5-lactone in the cytosol. beta-D-Glucose-6-phosphate_NADP+ 1-oxoreductase (EC 1.1.1.363, 1.1.1.49), no gene assigned.
- H2O + 6-phospho-D-glucono-1,5-lactone → H+ + 6-Phospho-D-gluconate in the cytosol. 6-phosphogluconolactonase (EC 3.1.1.31), no gene assigned.
- NADP+ + 6-Phospho-D-gluconate → CO2 + NADPH + D-Ribulose 5-phosphate in the cytosol. phosphogluconate dehydrogenase (EC 1.1.1.351, 1.1.1.44), no gene assigned.
- alpha-D-Ribose 5-phosphate ⇌ D-Ribulose 5-phosphate in the cytosol. ribose-5-phosphate isomerase (EC 5.3.1.6), no gene assigned.
- D-Ribulose 5-phosphate ⇌ D-Xylulose 5-phosphate in the cytosol. ribulose 5-phosphate 3-epimerase (EC 5.1.3.1), no gene assigned.
- alpha-D-Ribose 5-phosphate + D-Xylulose 5-phosphate ⇌ Glyceraldehyde 3-phosphate + Sedoheptulose 7-phosphate in the cytosol. transketolase (EC 2.2.1.1), no gene assigned.
- Glyceraldehyde 3-phosphate + Sedoheptulose 7-phosphate ⇌ D-Erythrose 4-phosphate + D-Fructose 6-phosphate in the cytosol. transaldolase (EC 2.2.1.2), no gene assigned.
- Sedoheptulose 1,7-bisphosphate ⇌ D-Erythrose 4-phosphate + Dihydroxyacetone phosphate in the cytosol. Sedoheptulose 1,7-bisphosphate D-glyceraldehyde-3-phosphate-lyase (EC 4.1.2, 4.1.2.13), no gene assigned.
- D-Erythrose 4-phosphate + D-Xylulose 5-phosphate ⇌ Glyceraldehyde 3-phosphate + D-Fructose 6-phosphate in the cytosol. transketolase(2) (EC 2.2.1.1), no gene assigned.
- ATP + Sedoheptulose 7-phosphate → ADP + H+ + Sedoheptulose 1,7-bisphosphate in the cytosol. phosphofructokinase (s7p) (EC 2.7.1, 2.7.1.11), no gene assigned.
- H2O + Sedoheptulose 1,7-bisphosphate → Phosphate + Sedoheptulose 7-phosphate in the cytosol. sedoheptulose-bisphosphatase (EC 3.1.3.11, 3.1.3.37), no gene assigned.
- D-Glucose 6-phosphate + NADP+ → H+ + NADPH + 6-phospho-D-glucono-1,5-lactone in the cytosol. glucose 6-phosphate dehydrogenase, no gene assigned.